A KEGG organism pathway
Organism: Rhodococcus sp. M8-50 (Prokaryotes > Bacteria > Actinomycetota > Rhodococcus)
Projected from a reference pathway through KEGG orthologs, so not all of it need apply to this organism.
Only part of this genome's gene assignments is listed here.

[Reaction sequence 1 (genes listed for only part of it)]
(1) CO2 + D-Ribulose 1,5-bisphosphate => 3-Phospho-D-glycerate. Reaction R00024.
(2) 3-Phospho-D-glycerate => 3-Phospho-D-glyceroyl phosphate. Reaction R01512.
(3) 3-Phospho-D-glyceroyl phosphate => D-Glyceraldehyde 3-phosphate. D-Glyceraldehyde 3-phosphate + Orthophosphate + NAD+ <=> 3-Phospho-D-glyceroyl phosphate + NADH + H+ (R01061, EC 1.2.1.12). Catalysed by glyceraldehyde 3-phosphate dehydrogenase (phosphorylating): gap (QWW67_02900), QWW67_17990.
(4) D-Glyceraldehyde 3-phosphate <=> Glycerone phosphate (R01015, EC 5.3.1.1). Catalysed by triosephosphate isomerase (TIM): tpiA (QWW67_02910).
(5) D-Glyceraldehyde 3-phosphate + Glycerone phosphate => D-Fructose 1,6-bisphosphate. D-Fructose 1,6-bisphosphate <=> Glycerone phosphate + D-Glyceraldehyde 3-phosphate (R01068, EC 4.1.2.13). Catalysed by fructose-bisphosphate aldolase, class II: fbaA (QWW67_10290).
(6) D-Fructose 1,6-bisphosphate => D-Fructose 6-phosphate. D-Fructose 1,6-bisphosphate + H2O <=> D-Fructose 6-phosphate + Orthophosphate (R00762, EC 3.1.3.11). Catalysed by fructose-1,6-bisphosphatase II: glpX (QWW67_25695).
(7) D-Fructose 6-phosphate + D-Glyceraldehyde 3-phosphate => D-Erythrose 4-phosphate + D-Xylulose 5-phosphate. Reaction R01067.
(8) D-Erythrose 4-phosphate + Glycerone phosphate => Sedoheptulose 1,7-bisphosphate. Sedoheptulose 1,7-bisphosphate <=> Glycerone phosphate + D-Erythrose 4-phosphate (R01829, EC 4.1.2.13). Catalysed by fructose-bisphosphate aldolase, class II: fbaA.
(9) From the product of step 7: D-Erythrose 4-phosphate + D-Fructose 6-phosphate => Sedoheptulose 7-phosphate + D-Glyceraldehyde 3-phosphate. Sedoheptulose 7-phosphate + D-Glyceraldehyde 3-phosphate <=> D-Erythrose 4-phosphate + D-Fructose 6-phosphate (R08575, EC 2.2.1.2). Catalysed by transaldolase: tal (QWW67_02965).
(10) From the product of step 8: Sedoheptulose 1,7-bisphosphate => Sedoheptulose 7-phosphate. Reaction R01845.
(11) Sedoheptulose 7-phosphate + D-Glyceraldehyde 3-phosphate => D-Ribose 5-phosphate + D-Xylulose 5-phosphate. Reaction R01641.
(12) D-Ribose 5-phosphate => D-Ribulose 5-phosphate. Reaction R01056.
(13) From the product of step 11: D-Xylulose 5-phosphate => D-Ribulose 5-phosphate. D-Ribulose 5-phosphate <=> D-Xylulose 5-phosphate (R01529, EC 5.1.3.1). Catalysed by ribulose-phosphate 3-epimerase: rpe (QWW67_02850), rpe (QWW67_24140).
(14) D-Ribulose 5-phosphate => D-Ribulose 1,5-bisphosphate. Reaction R01523.

[Further reactions]
  Phosphoenolpyruvate => Oxaloacetate. Orthophosphate + Oxaloacetate <=> H2O + Phosphoenolpyruvate + CO2 (R00345, EC 4.1.1.31). Catalysed by phosphoenolpyruvate carboxylase: ppc (QWW67_02920).

This pathway is Carbon fixation in photosynthetic organisms - Rhodococcus sp. M8-50.
KEGG pathway rhos00710
Class: Metabolism > Energy metabolism
